EMBL GEMs Facklamia languida CCUG 37842: Pyrimidine metabolism
Organism: Facklamia languida CCUG 37842
4 reactions and 3 genes.
The model file names no subsystems; reactions are grouped by the subsystem or pathway that their identifiers have in BiGG, VMH, KEGG or MetaCyc, so a group may be only a fragment of its pathway.

1. Pyrimidine-nucleoside phosphorylase (cytosine), EC 2.4.2.2
   Cytosine + Alpha-D-Ribose 1-phosphate => Cytidine + Phosphate  (cytosol)
   Genes: WP_006309058.1

2. ITP:cytidine 5'-phosphotransferase, EC 2.7.1.48
   Cytidine + ITP => CMP + H+ + IDP  (cytosol)
   Genes: WP_006307985.1

3. Pyruvate kinase(5), EC 2.7.1.40
   H+ + IDP + Phosphoenolpyruvate => ITP + Pyruvate  (cytosol)
   Genes: WP_006309717.1

4. Uridine kinase (ITP:Uridine), EC 2.7.1.48
   ITP + Uridine => H+ + IDP + UMP  (cytosol)
   Genes: WP_006307985.1

Genes: WP_006307985.1, WP_006309717.1, WP_006309058.1